Phosphatidylcholine Biosynthesis PC(14:1(9Z)/18:1(9Z)) (SMP0002594, PW002864)

Organism: Saccharomyces cerevisiae
Category: Metabolite Pathway / Metabolic

Description:
Phosphatidyl ethanolamine reacts with S-adenosylmethionine through a phosphatdylethanolamine N-methyltransferase resulting in the release of hydrogen ion and S-adenosylhomocysteine an a PE-NMe. The PE-NMe reacts with S'-adenosylmethionine through a phosphotidyl-N-methylethanolamine N-methyltransferase resulting in the release of hydrogen ion, s-adenosylhomocysteine and PE-NMe2. The PE-NMe2 reacts with s-adenosylmethionine through a phosphotidyl-N-methylethanolamine N-methyltransferase resuilting in the release of hydrogen ion, s-adenosylhomocysteine and PC

Steps:
1. PE(14:1(9Z)/18:1(9Z)) + S-Adenosylmethionine => S-Adenosylhomocysteine + Hydrogen Ion + PE-NMe(14:1(9Z)/18:1(9Z)); enzyme: Phosphatidylethanolamine N-methyltransferase (CHO2); EC 2.1.1.17
2. PE-NMe(14:1(9Z)/18:1(9Z)) + S-Adenosylmethionine => S-Adenosylhomocysteine + PE-NMe2(14:1(9Z)/18:1(9Z)) + Hydrogen Ion; enzyme: Phosphatidyl-N-methylethanolamine N-methyltransferase (OPI3); EC 2.1.1.17,2.1.1.71
3. PE-NMe2(14:1(9Z)/18:1(9Z)) + S-Adenosylmethionine => S-Adenosylhomocysteine + Hydrogen Ion + PC(14:1(9Z)/18:1(9Z)); enzyme: Phosphatidyl-N-methylethanolamine N-methyltransferase (OPI3)

Proteins:
Phosphatidyl-N-methylethanolamine N-methyltransferase (OPI3, P05375); Phosphatidylethanolamine N-methyltransferase (CHO2, P05374)

Metabolites:
Hydrogen Ion; PC(14:1(9Z)/18:1(9Z)); PE(14:1(9Z)/18:1(9Z)); PE-NMe(14:1(9Z)/18:1(9Z)); PE-NMe2(14:1(9Z)/18:1(9Z)); S-Adenosylhomocysteine; S-Adenosylmethionine

References:
PMID 20656373, PMID 11115895, PMID 16246068, PMID 8585325, PMID 2445736, PMID 9169869, PMID 8840504, PMID 8641269